De Novo Purine Biosynthesis in Corynebacterium glutamicum ATCC 13032
Subsystem of Corynebacterium glutamicum ATCC 13032 SEED model (ModelSEED/ProjectNotebooks), a genome-scale metabolic model of Corynebacterium glutamicum ATCC 13032. It holds 12 reactions and 14 genes.

1. IMP 1,2-hydrolase (decyclizing) (rxn00832), EC 3.5.4.10
   H2O + IMP ⇌ FAICAR  (cytosol)
   Genes: peg.910

2. 10-Formyltetrahydrofolate:5'-phosphoribosyl-5-amino-4- (rxn03137), EC 2.1.2.3
   10-Formyltetrahydrofolate + AICAR ⇌ Tetrahydrofolate + FAICAR  (cytosol)
   Genes: peg.910

3. 10-Formyltetrahydrofolate:5'-phosphoribosylglycinamide (rxn03004), EC 2.1.2.2
   10-Formyltetrahydrofolate + GAR ⇌ H+ + Tetrahydrofolate + N-Formyl-GAR  (cytosol)
   Genes: peg.909

4. 5'-Phosphoribosylformylglycinamide:L-glutamine amido-ligase (rxn03084), EC 6.3.5.3
   H2O + ATP + L-Glutamine + N-Formyl-GAR → ADP + Phosphate + L-Glutamate + H+ + 5'-Phosphoribosylformylglycinamidine  (cytosol)
   Genes: peg.1513 and peg.1514 and peg.1515

5. 2-(Formamido)-N1-(5-phosphoribosyl)acetamidine cyclo-ligase (rxn02937), EC 6.3.3.1
   ATP + 5'-Phosphoribosylformylglycinamidine ⇌ ADP + Phosphate + H+ + AIR  (cytosol)
   Genes: peg.1508

6. 1-(5-Phosphoribosyl)-5-amino-4-carboxyimidazole:L-aspartate ligase (rxn03147), EC 6.3.2.6
   ATP + L-Aspartate + 5'-Phosphoribosyl-4-carboxy-5-aminoimidazole → ADP + Phosphate + 2 H+ + SAICAR  (cytosol)
   Genes: peg.1522

7. 1-(5'-Phosphoribosyl)-5-amino-4-(N-succinocarboxamide)-imidazole (rxn03136), EC 4.3.2.2
   SAICAR ⇌ Fumarate + AICAR  (cytosol)
   Genes: peg.1523

8. ATP:D-ribose-5-phosphate pyrophosphotransferase (rxn00770), EC 2.7.6.1
   ATP + ribose-5-phosphate ⇌ AMP + PRPP  (cytosol)
   Genes: peg.829

9. 5-Phosphoribosylamine:pyrophosphate phosphoribosyltransferase (rxn00790), EC 2.4.2.14
   H2O + L-Glutamine + PRPP → PPi + L-Glutamate + 5-Phosphoribosylamine  (cytosol)
   Genes: peg.1509

10. 5-Phospho-D-ribosylamine:glycine ligase (ADP-forming) (rxn02895), EC 6.3.4.13
   ATP + Glycine + 5-Phosphoribosylamine → ADP + Phosphate + H+ + GAR  (cytosol)
   Genes: peg.1525

11. glycinamide ribonucleotide transformylase (rxn04783), EC 2.1.2.-
   ATP + Formate + GAR → ADP + Phosphate + H+ + N-Formyl-GAR  (cytosol)
   Genes: peg.1778

12. 1-(5-Phospho-D-ribosyl)-5-amino-4-imidazolecarboxylate carboxy-lyase (rxn02938), EC 4.1.1.21
   H+ + 5'-Phosphoribosyl-4-carboxy-5-aminoimidazole → CO2 + AIR  (cytosol)
   Genes: (peg.324) or (peg.327)